Terrisporobacter.1_gf (freiburgermsu/MSCommunity): Galactose metabolism
Organism: an organism or community that the file does not name
27 reactions and 15 genes.
The model file names no subsystems; reactions are grouped by the subsystem or pathway that their identifiers have in BiGG, VMH, KEGG or MetaCyc, so a group may be only a fragment of its pathway.

reaction | equation | compartment | EC | gene rule | PMID
3-O-alpha-D-Galactosyl-1D-myo-inositol galactohydrolase | H2O + Galactinol <-> Galactose + L-Inositol | cytosol | 3.2.1.22 | a039c1ac15b3f4bc5cf1db8a5f1cc0fd_3222 | -
Epimelibiose galactohydrolase | H2O + Epimelibiose <-> Galactose + D-Mannose | cytosol | 3.2.1.22 | a039c1ac15b3f4bc5cf1db8a5f1cc0fd_3222 | -
melibiose galactohydrolase | H2O + Melibiose <-> D-Glucose + Galactose | cytosol | 3.2.1.22 | a039c1ac15b3f4bc5cf1db8a5f1cc0fd_3222 | -
Galactosylglycerol galactohydrolase | H2O + Galactosylglycerol <-> Glycerol + Galactose | cytosol | 3.2.1.22 | a039c1ac15b3f4bc5cf1db8a5f1cc0fd_3222 | -
ATP:D-galactose 1-phosphotransferase | ATP + Galactose -> ADP + H+ + D-Galactose 1-phosphate | cytosol | 2.7.1.6 | a039c1ac15b3f4bc5cf1db8a5f1cc0fd_5234 | -
UTP:alpha-D-galactose-1-phosphate uridylyltransferase | UTP + D-Galactose 1-phosphate -> PPi + UDP-galactose | cytosol | 2.7.7.10 | a039c1ac15b3f4bc5cf1db8a5f1cc0fd_5368 | -
UDPglucose 4-epimerase | UDP-glucose <-> UDP-galactose | cytosol | 5.1.3.2 | a039c1ac15b3f4bc5cf1db8a5f1cc0fd_3050 | -
UDP-D-galactopyranose furanomutase | UDP-galactose <-> UDP-D-galacto-1,4-furanose | cytosol | 5.4.99.9 | a039c1ac15b3f4bc5cf1db8a5f1cc0fd_6492 | -
UDPglucose:alpha-D-galactose-1-phosphate uridylyltransferase | UDP-glucose + D-Galactose 1-phosphate <-> UDP-galactose + Glucose-1-phosphate | cytosol | 2.7.7.12 | a039c1ac15b3f4bc5cf1db8a5f1cc0fd_5368 | -
ATP:D-galactose 1-phosphotransferase | ATP + alpha-D-Galactose <-> ADP + H+ + D-Galactose 1-phosphate | cytosol | 2.7.1.6 | a039c1ac15b3f4bc5cf1db8a5f1cc0fd_5234 | -
Melibiitol galactohydrolase | H2O + Melibiitol <-> Galactose + Sorbitol | cytosol | 3.2.1.22 | a039c1ac15b3f4bc5cf1db8a5f1cc0fd_3222 | -
D-galactose 1-epimerase | Galactose <-> alpha-D-Galactose | cytosol | - | a039c1ac15b3f4bc5cf1db8a5f1cc0fd_2030 | -
Lactose galactohydrolase | H2O + LACT <-> Galactose + ALPHA-D-GLUCOSE | cytosol | 3.2.1.108, 3.2.1.23 | a039c1ac15b3f4bc5cf1db8a5f1cc0fd_4605 | -
Stachyose fructohydrolase | H2O + Stachyose <-> D-Fructose + Manninotriose | cytosol | 3.2.1.26 | a039c1ac15b3f4bc5cf1db8a5f1cc0fd_4975 or a039c1ac15b3f4bc5cf1db8a5f1cc0fd_3183 | -
rxn03838 | H2O + Manninotriose -> Galactose + Melibiose | cytosol | 3.2.1.22 | a039c1ac15b3f4bc5cf1db8a5f1cc0fd_3222 | -
D-Galactose 6-phosphate ketol-isomerase | 6-Phospho-D-galactose <-> D-Tagatose 6-phosphate | cytosol | 5.3.1.26 | a039c1ac15b3f4bc5cf1db8a5f1cc0fd_5849 or a039c1ac15b3f4bc5cf1db8a5f1cc0fd_5700 | -
UTP:D-Tagatose 6-phosphate 1-phosphotransferase | UTP + D-Tagatose 6-phosphate -> UDP + H+ + D-Tagatose 1,6-biphosphate | cytosol | 2.7.1.11 | a039c1ac15b3f4bc5cf1db8a5f1cc0fd_1234 | -
ATP:D-tagatose-6-phosphate 1-phosphotransferase | ATP + D-Tagatose 6-phosphate <-> ADP + H+ + D-Tagatose 1,6-biphosphate | cytosol | 2.7.1.11, 2.7.1.144, 2.7.1.56 | a039c1ac15b3f4bc5cf1db8a5f1cc0fd_1234 or a039c1ac15b3f4bc5cf1db8a5f1cc0fd_4088 | -
ITP:D-Tagatose 6-phosphate 1-phosphotransferase | ITP + D-Tagatose 6-phosphate <-> H+ + IDP + D-Tagatose 1,6-biphosphate | cytosol | 2.7.1.11 | a039c1ac15b3f4bc5cf1db8a5f1cc0fd_1234 | -
D-tagatose 1,6-bisphosphate D-glyceraldehyde-3-phosphate-lyase (glycerone-phosphate-forming) | D-Tagatose 1,6-biphosphate <-> Glycerone-phosphate + Glyceraldehyde3-phosphate | cytosol | 4.1.2.40 | a039c1ac15b3f4bc5cf1db8a5f1cc0fd_869 | -
CTP:D-Tagatose 6-phosphate 1-phosphotransferase | CTP + D-Tagatose 6-phosphate -> H+ + CDP + D-Tagatose 1,6-biphosphate | cytosol | 2.7.1.11 | a039c1ac15b3f4bc5cf1db8a5f1cc0fd_1234 | -
N-Acetyl-D-galactosamine 6-phosphate amidohydrolase | H2O + N-Acetyl-D-galactosamine 6-phosphate <-> Acetate + D-Galactosamine 6-phosphate | cytosol | 3.5.1.25 | a039c1ac15b3f4bc5cf1db8a5f1cc0fd_1315 | -
a-galactosidase (stachyose) | H2O + Stachyose -> Galactose + Melitose | cytosol | 3.2.1.22 | a039c1ac15b3f4bc5cf1db8a5f1cc0fd_3222 | -
Raffinose galactohydrolase | H2O + Melitose -> Sucrose + Galactose | cytosol | 3.2.1.22 | a039c1ac15b3f4bc5cf1db8a5f1cc0fd_3222 | -
sucrose glucohydrolase | H2O + Sucrose -> D-Glucose + D-Fructose | cytosol | 3.2.1.10, 3.2.1.20, 3.2.1.48 | a039c1ac15b3f4bc5cf1db8a5f1cc0fd_4975 and a039c1ac15b3f4bc5cf1db8a5f1cc0fd_3183 | -
Raffinose fructohydrolase | H2O + Melitose -> D-Fructose + Melibiose | cytosol | 3.2.1.26 | a039c1ac15b3f4bc5cf1db8a5f1cc0fd_3183 | -
UDP-galactose:myo-inositol 3-alpha-D-galactosyltransferase | UDP + Galactinol -> UDP-galactose + L-Inositol | cytosol | 2.4.1.123 | - | -